# Cardiolipin Biosynthesis CL(15:0/a-17:0/23:0/a-25:0) (SMP0300719)

Organism: Mus musculus
Category: Metabolite Pathway / Metabolic

## Summary
Cardiolipin (CL) is an important component of the inner mitochondrial membrane where it constitutes about 20% of the total lipid composition. It is essential for the optimal function of numerous enzymes that are involved in mitochondrial energy metabolism (Wikipedia). Cardiolipin biosynthesis occurs mainly in the mitochondria, but there also exists an alternative synthesis route for CDP-diacylglycerol that takes place in the endoplasmic reticulum. This second route may supplement this pathway. All membrane-localized enzymes are coloured dark green in the image. First, dihydroxyacetone phosphate (or glycerone phosphate) from glycolysis is used by the cytosolic enzyme glycerol-3-phosphate dehydrogenase [NAD(+)] to synthesize sn-glycerol 3-phosphate. Second, the mitochondrial outer membrane enzyme glycerol-3-phosphate acyltransferase esterifies an acyl-group to the sn-1 position of sn-glycerol 3-phosphate to form 1-acyl-sn-glycerol 3-phosphate (lysophosphatidic acid or LPA). Third, the enzyme 1-acyl-sn-glycerol-3-phosphate acyltransferase converts LPA into phosphatidic acid (PA or 1,2-diacyl-sn-glycerol 3-phosphate) by esterifying an acyl-group to the sn-2 position of the glycerol backbone. PA is then transferred to the inner mitochondrial membrane to continue cardiolipin synthesis. Fourth, magnesium-dependent phosphatidate cytidylyltransferase catalyzes the conversion of PA into CDP-diacylglycerol. Fifth, CDP-diacylglycerol--glycerol-3-phosphate 3-phosphatidyltransferase synthesizes phosphatidylglycerophosphate (PGP). Sixth, phosphatidylglycerophosphatase and protein-tyrosine phosphatase dephosphorylates PGP to form phosphatidylglycerol (PG). Last, cardiolipin synthase catalyzes the synthesis of cardiolipin by transferring a phosphatidyl group from a second CDP-diacylglycerol to PG. It requires a divalent metal cation cofactor.

## References
PMID 3027100, PMID 3755721, PMID 3015943, PMID 1721057, PMID 16682971, PMID 16141072